Lysine Metabolism in an organism or community that the file does not name
Subsystem of CLasA4_M14 (cristalzucsd/Liberibacter), a genome-scale metabolic model of an organism or community that the file does not name. It holds 5 reactions and 5 genes.

1. 5-aminopentanoate:2-oxoglutarate aminotransferase, EC 2.6.1.48
   2-Oxoglutarate + 5-Aminopentanoate <-> L-Glutamate + 5-Oxopentanoate  (cytosol)
   Genes: VBICanLib130745_0345

2. L-lysine transport via ABC system (periplasm), EC 3.6.3.21
   ATP [cytosol] + H2O [cytosol] + L-Lysine [periplasm] -> H+ [cytosol] + ADP [cytosol] + Phosphate [cytosol] + L-Lysine [cytosol]
   Genes: VBICanLib130745_0889

3. Ornithine transport via ABC system (periplasm), EC 3.6.3.21
   ATP [cytosol] + H2O [cytosol] + Ornithine [periplasm] -> H+ [cytosol] + ADP [cytosol] + Phosphate [cytosol] + Ornithine [cytosol]
   Genes: VBICanLib130745_0058

4. 2 Oxoadipatelipoamde 2 oxidoreductase decarboxylating and acceptor succinylating, EC 1.2.4.2
   H+ + 2 Oxoadipate + Lipoamide -> CO2 + S-Glutaryldihydrolipoamide  (cytosol)
   Genes: VBICanLib130745_1001

5. Glutaryl CoAdihydrolipoamide S succinyltransferase, EC 2.3.1.61
   CoA + S-Glutaryldihydrolipoamide -> Dihydrolipoamide + Glutaryl-CoA mitochondria  (cytosol)
   Genes: VBICanLib130745_1000